Transport, Outer Membrane Porin in an organism or community that the file does not name
Subsystem of SRR9206455.asm1 (Gibbons-Lab/2021_microbiome_course_data), a genome-scale metabolic model of an organism or community that the file does not name. It holds 66 reactions and 2 genes.
The model file names no subsystems; reactions are grouped by the subsystem or pathway that their identifiers have in BiGG, VMH, KEGG or MetaCyc, so a group may be only a fragment of its pathway.

- D-Glycerate 2-phosphate [extracellular space] ⇌ D-Glycerate 2-phosphate [periplasm]. D Glycerate 2 phosphate transport via diffusion extracellular to periplasm, no gene assigned. MetaNetX MNXR94826.
- 3 AMP [extracellular space] ⇌ 3 AMP [periplasm]. 3AMP transport via diffusion (extracellular to periplasm), no gene assigned. MetaNetX MNXR94857.
- 3 CMP [extracellular space] ⇌ 3 CMP [periplasm]. 3CMP transport via diffusion (extracellular to periplasm), no gene assigned. MetaNetX MNXR94861.
- Guanosine 3 phosphate [extracellular space] ⇌ Guanosine 3 phosphate [periplasm]. 3GMP transport via diffusion (extracellular to periplasm), no gene assigned. MetaNetX MNXR94868.
- 3-Phospho-D-glycerate [extracellular space] ⇌ 3-Phospho-D-glycerate [periplasm]. 3 Phospho D glycerate transport via diffusion extracellular to periplasm, no gene assigned. MetaNetX MNXR94974.
- 3 UMP [extracellular space] ⇌ 3 UMP [periplasm]. 3UMP transport via diffusion (extracellular to periplasm), no gene assigned. MetaNetX MNXR94983.
- N-Acetyl-D-glucosamine [extracellular space] ⇌ N-Acetyl-D-glucosamine [periplasm]. N-Acetyl-D-glucosamine transport via diffusion (extracellular to periplasm), no gene assigned. MetaNetX MNXR95252.
- L-Alanine [extracellular space] ⇌ L-Alanine [periplasm]. L-alanine transport via diffusion (extracellular to periplasm), no gene assigned. MetaNetX MNXR95706.
- N-Acetyl-D-glucosamine(anhydrous)N-Acetylmuramic acid [extracellular space] ⇌ N-Acetyl-D-glucosamine(anhydrous)N-Acetylmuramic acid [periplasm]. GlcNAc-anhMurNAc transport via diffusion (extracellular to periplasm), no gene assigned. MetaNetX MNXR95839.
- L-Asparagine [extracellular space] ⇌ L-Asparagine [periplasm]. L-asparagine transport via diffusion (extracellular to periplasm), no gene assigned. MetaNetX MNXR96069.
- Cadmium [extracellular space] ⇌ Cadmium [periplasm]. Cadmium (Cd+2) transport via diffusion (extracellular to periplasm), no gene assigned. Rhea 28707, 28708; MetaNetX MNXR96499.
- Choline [extracellular space] ⇌ Choline [periplasm]. Choline transport via diffusion (extracellular to periplasm), no gene assigned. Rhea 32751, 32752; MetaNetX MNXR96693.
- Cellobiose [extracellular space] ⇌ Cellobiose [periplasm]. Cellobiose transport transport via diffusion extracellular to periplasm, no gene assigned. MetaNetX MNXR96760.
- Chloramphenicol [extracellular space] ⇌ Chloramphenicol [periplasm]. Chloramphenicol transport via diffusion (extracellular to periplasm), no gene assigned. Rhea 35287, 35288; MetaNetX MNXR96808.
- CO2 [extracellular space] ⇌ CO2 [periplasm]. CO2 transport via diffusion (extracellular to periplasm), spontaneous (no gene). MetaNetX MNXR96810.
- Decanoate (n-C10:0) [extracellular space] ⇌ Decanoate (n-C10:0) [periplasm]. Decanoate transport via diffusion (extracellular to periplasm), no gene assigned. MetaNetX MNXR97181.
- Deoxyguanosine [extracellular space] ⇌ Deoxyguanosine [periplasm]. Deoxyguanosine transport via diffusion (extracellular to periplasm), no gene assigned. MetaNetX MNXR97324.
- Deoxyinosine [extracellular space] ⇌ Deoxyinosine [periplasm]. Deoxyinosine transport via diffusion (extracellular to periplasm), no gene assigned. MetaNetX MNXR97466.
- Doxorubicin [extracellular space] ⇌ Doxorubicin [periplasm]. Doxorubicin transport via diffusion (extracellular to periplasm), no gene assigned. Rhea 35079, 35080; MetaNetX MNXR97760.
- D-Fructose 6-phosphate [extracellular space] ⇌ D-Fructose 6-phosphate [periplasm]. Fructose 6-phosphate transport via diffusion (extracellular to periplasm), no gene assigned. MetaNetX MNXR99076.
- Fe2+ [extracellular space] ⇌ Fe2+ [periplasm]. Iron (II) transport via diffusion (extracellular to periplasm), encoded by k141_47_44. Rhea 28486, 28487; MetaNetX MNXR99505.
- D-Fructose [extracellular space] ⇌ D-Fructose [periplasm]. D-fructose transport via diffusion (extracellular to periplasm), no gene assigned. MetaNetX MNXR99663.
- Fusidic acid [extracellular space] ⇌ Fusidic acid [periplasm]. Fusidic acid transport via diffusion (extracellular to periplasm), no gene assigned. Rhea 35103, 35104; MetaNetX MNXR99717.
- D-Glucose 6-phosphate [extracellular space] ⇌ D-Glucose 6-phosphate [periplasm]. Glucose 6-phosphate transport via diffusion (extracellular to periplasm), no gene assigned. MetaNetX MNXR99915.
- Beta D-Galactose [extracellular space] ⇌ Beta D-Galactose [periplasm]. Beta D-galactose transport via diffusion (extracellular to periplasm), no gene assigned. MetaNetX MNXR99953.
- D-Galactose [extracellular space] ⇌ D-Galactose [periplasm]. D-galactose transport via diffusion (extracellular to periplasm), no gene assigned. Rhea 34915, 34916; MetaNetX MNXR100025.
- D-Glucosamine 6-phosphate [extracellular space] ⇌ D-Glucosamine 6-phosphate [periplasm]. D-glucosamine 6-phosphate transport via diffusion (extracellular to periplasm), no gene assigned. MetaNetX MNXR100031.
- D-Glucuronate [extracellular space] ⇌ D-Glucuronate [periplasm]. D-glucuronat transport via diffusion (extracellular to periplasm), no gene assigned. MetaNetX MNXR100235.
- L-Glutamine [extracellular space] ⇌ L-Glutamine [periplasm]. L-glutamine transport via diffusion (extracellular to periplasm), no gene assigned. MetaNetX MNXR100259.
- Glycine betaine [extracellular space] ⇌ Glycine betaine [periplasm]. Glycine betaine transport via diffusion (extracellular to periplasm), no gene assigned. Rhea 28943, 28944; MetaNetX MNXR100317.
- Glycine [extracellular space] ⇌ Glycine [periplasm]. Glycine transport via diffusion (extracellular to periplasm), no gene assigned. MetaNetX MNXR100371.
- Hydrogen peroxide [extracellular space] ⇌ Hydrogen peroxide [periplasm]. Hydrogen peroxide transport via diffusion (external), spontaneous (no gene). MetaNetX MNXR98640.
- H2O [extracellular space] ⇌ H2O [periplasm]. H2O transport via diffusion (extracellular to periplasm), spontaneous (no gene). Rhea 29667, 29668; MetaNetX MNXR98641.
- Hexanoate (n-C6:0) [extracellular space] ⇌ Hexanoate (n-C6:0) [periplasm]. Hexanoate transport via diffusion (extracellular to periplasm), no gene assigned. MetaNetX MNXR100750.
- L-Isoleucine [extracellular space] ⇌ L-Isoleucine [periplasm]. L-isoleucine transport via diffusion (extracellular to periplasm), no gene assigned. MetaNetX MNXR100824.
- Indole [extracellular space] ⇌ Indole [periplasm]. Indole transport via diffusion (extracellular to periplasm), no gene assigned. MetaNetX MNXR100836.
- L-alanine-L-glutamate [extracellular space] ⇌ L-alanine-L-glutamate [periplasm]. L-alanyl-L-glutamate transport via diffusion (extracellular to periplasm), no gene assigned. Rhea 35135, 35136; MetaNetX MNXR101005.
- L-Leucine [extracellular space] ⇌ L-Leucine [periplasm]. L-leucine transport via diffusion (extracellular to periplasm), no gene assigned. MetaNetX MNXR101057.
- L-Lysine [extracellular space] ⇌ L-Lysine [periplasm]. L-lysine transport via diffusion (extracellular to periplasm), no gene assigned. MetaNetX MNXR101269.
- L-Lyxose [extracellular space] ⇌ L-Lyxose [periplasm]. L-Lyxose transport via diffusion (extracellular to periplasm), no gene assigned. MetaNetX MNXR101272.
- D-Mannose 6-phosphate [extracellular space] ⇌ D-Mannose 6-phosphate [periplasm]. Mannose 6-phosphate transport via diffusion (extracellular to periplasm), no gene assigned. MetaNetX MNXR101385.
- Methanol [extracellular space] ⇌ Methanol [periplasm]. Methanol transport via diffusion (extracellular to periplasm), spontaneous (no gene). Rhea 34871, 34872; MetaNetX MNXR101464.
- L-Methionine [extracellular space] ⇌ L-Methionine [periplasm]. L-methionine transport via diffusion (extracellular to periplasm), no gene assigned. MetaNetX MNXR101493.
- Magnesium [extracellular space] ⇌ Magnesium [periplasm]. Magnesium (Mg+2) transport via diffusion (extracellular to periplasm), no gene assigned. Rhea 29827, 29828; MetaNetX MNXR101507.
- D-Mannitol [extracellular space] ⇌ D-Mannitol [periplasm]. Mannitol transport via diffusion (extracellular to periplasm), no gene assigned. MetaNetX MNXR101678.
- Nitrous oxide [extracellular space] ⇌ Nitrous oxide [periplasm]. Nitrious oxide transport via diffusion (extracellular to periplasm), no gene assigned. MetaNetX MNXR101797.
- Ammonium [extracellular space] ⇌ Ammonium [periplasm]. Ammonia transport via diffusion (extracellular to periplasm), spontaneous (no gene). Rhea 28747, 28748; MetaNetX MNXR101950.
- O2 [extracellular space] ⇌ O2 [periplasm]. Oxygen transport via diffusion (extracellular to periplasm), spontaneous (no gene). MetaNetX MNXR102090.
- Octanoate (n-C8:0) [extracellular space] ⇌ Octanoate (n-C8:0) [periplasm]. Octanoate transport via diffusion (extracellular to periplasm), no gene assigned. Rhea 29759, 29760; MetaNetX MNXR99126.
- Phenylacetaldehyde [extracellular space] ⇌ Phenylacetaldehyde [periplasm]. Phenethylacetaldehyde transport via diffusion (extracellular to periplasm), no gene assigned. MetaNetX MNXR102312.
- Phenethylamine [extracellular space] ⇌ Phenethylamine [periplasm]. Phenethylamine transport via diffusion (extracellular to periplasm), no gene assigned. Rhea 29743, 29744; MetaNetX MNXR102462.
- Phosphoenolpyruvate [extracellular space] ⇌ Phosphoenolpyruvate [periplasm]. Phosphoenolpyruvate transport via diffusion extracellular to periplasm, no gene assigned. MetaNetX MNXR102494.
- Phosphonate [extracellular space] ⇌ Phosphonate [periplasm]. Phosphonate transport via diffusion (extracellular to periplasm), no gene assigned. MetaNetX MNXR103151.
- L-Prolinylglycine [extracellular space] ⇌ L-Prolinylglycine [periplasm]. L-Prolinylglycine transport via diffusion (extracellular to periplasm), no gene assigned. MetaNetX MNXR103191.
- O-Phospho-L-serine [extracellular space] ⇌ O-Phospho-L-serine [periplasm]. Phospho-L-serine transport via diffusion (extracellular to periplasm), no gene assigned. MetaNetX MNXR103246.
- Putrescine [extracellular space] ⇌ Putrescine [periplasm]. Putrescine transport via diffusion (extracellular to periplasm), no gene assigned. MetaNetX MNXR103339.
- L-Rhamnose [extracellular space] ⇌ L-Rhamnose [periplasm]. L-rhamnose transport via diffusion (extracellular to periplasm), no gene assigned. Rhea 34995, 34996; MetaNetX MNXR104042.
- Sulfate [extracellular space] ⇌ Sulfate [periplasm]. Sulfate transport via diffusion (extracellular to periplasm), encoded by k141_62_114. Rhea 34983, 34984; MetaNetX MNXR104469.
- Spermidine [extracellular space] ⇌ Spermidine [periplasm]. Spermidine transport via diffusion (extracellular to periplasm), no gene assigned. Rhea 35039, 35040; MetaNetX MNXR104495.
- Thymidine [extracellular space] ⇌ Thymidine [periplasm]. Thymidine transport via diffusion (extracellular to periplasm), no gene assigned. MetaNetX MNXR104821.
- L-Threonine O-3-phosphate [extracellular space] ⇌ L-Threonine O-3-phosphate [periplasm]. Phospho-L-threonine transport via diffusion (extracellular to periplasm), no gene assigned. MetaNetX MNXR104845.
- Tetracycline [extracellular space] ⇌ Tetracycline [periplasm]. Tetracycline transport via diffusion (extracellular to periplasm), no gene assigned. Rhea 35239, 35240; MetaNetX MNXR104976.
- UDPglucose [extracellular space] ⇌ UDPglucose [periplasm]. UDPglucose transport via diffusion (extracellular to periplasm), no gene assigned. MetaNetX MNXR143086.
- L-Valine [extracellular space] ⇌ L-Valine [periplasm]. L-valine transport via diffusion (extracellular to periplasm), no gene assigned. Rhea 29703, 29704; MetaNetX MNXR105190.
- Xanthosine [extracellular space] ⇌ Xanthosine [periplasm]. Xanthosine transport via diffusion (extracellular to periplasm), no gene assigned. MetaNetX MNXR105247.
- D-Xylose [extracellular space] ⇌ D-Xylose [periplasm]. D-xylose transport via diffusion (extracellular to periplasm), no gene assigned. MetaNetX MNXR105270.

Genes: k141_47_44, k141_62_114